One subsystem of filtered-Reactions.tbl (DriesClose/Validation-PaRMMoSaHN), a genome-scale metabolic model of an organism or community that the file does not name: 7 reactions and 3 genes.

reaction | equation | compartment | EC | gene rule | PMID
L-Aspartate:2-oxoglutarate aminotransferase | 2-Oxoglutarate + L-Aspartate ⇌ L-Glutamate + Oxaloacetate | cytosol | 2.6.1.1 | KDHFCO_00365 or KDHFCO_00920 or KDHFCO_10455 | -
L-Phenylalanine:2-oxoglutarate aminotransferase | 2-Oxoglutarate + L-Phenylalanine ⇌ L-Glutamate + Phenylpyruvate | cytosol | 2.6.1.1, 2.6.1.57, 2.6.1.27 | KDHFCO_00365 or KDHFCO_00920 or KDHFCO_10455 | -
L-Tyrosine:2-oxoglutarate aminotransferase | 2-Oxoglutarate + L-Tyrosine ⇌ L-Glutamate + p-hydroxyphenylpyruvate | cytosol | 2.6.1.1 | KDHFCO_00365 or KDHFCO_00920 or KDHFCO_10455 | -
L-Cysteine:2-oxoglutarate aminotransferase | 2-Oxoglutarate + L-Cysteine ⇌ L-Glutamate + Mercaptopyruvate | cytosol | 2.6.1.1 | KDHFCO_00365 or KDHFCO_00920 or KDHFCO_10455 | -
L-Cysteate:2-oxoglutarate aminotransferase | 2-Oxoglutarate + L-Cysteate ⇌ L-Glutamate + 3-Sulfopyruvate | cytosol | 2.6.1.1 | KDHFCO_00365 or KDHFCO_00920 or KDHFCO_10455 | -
3-Sulfino-L-alanine:2-oxoglutarate aminotransferase | 2-Oxoglutarate + 3-Sulfinoalanine ⇌ L-Glutamate + 3-Sulfinopyruvate | cytosol | 2.6.1.1 | KDHFCO_00365 or KDHFCO_00920 or KDHFCO_10455 | -
L-erythro-4-Hydroxyglutamate:2-oxoglutarate aminotransferase | 2-Oxoglutarate + (2S,4R)-2-amino-4-hydroxypentanedioate ⇌ L-Glutamate + (2R)-2-hydroxy-4-oxopentanedioate | cytosol | 2.6.1.1 | KDHFCO_00365 or KDHFCO_00920 or KDHFCO_10455 | -

Subsystem: (R)-cysteate degradation